# Metabolic pathways - Sphingorhabdus sp. M41 (part 5 of 7)
KEGG pathway sphg01100
Organism: Sphingorhabdus sp. M41 (Prokaryotes > Bacteria > Alphaproteobacteria > Sphingorhabdus)
Derived from the reference map by orthology, which does not show that the pathway is active here.

Further reactions:
- 3-Oxo-5,6-dehydrosuberyl-CoA <=> 5-Carboxy-2-pentenoyl-CoA. 3-Oxo-5,6-dehydrosuberyl-CoA + CoA <=> 5-Carboxy-2-pentenoyl-CoA + Acetyl-CoA (R09839, EC 2.3.1.223). Catalysed by 2-(1,2-epoxy-1,2-dihydrophenyl)acetyl-CoA isomerase: AZE99_07720.
- 5-Carboxy-2-pentenoyl-CoA <=> (3S)-3-Hydroxyadipyl-CoA. 5-Carboxy-2-pentenoyl-CoA + H2O <=> (3S)-3-Hydroxyadipyl-CoA (R06942, EC 4.2.1.17). Catalysed by enoyl-CoA hydratase: AZE99_10510; 3-hydroxyacyl-CoA dehydrogenase / enoyl-CoA hydratase / 3-hydroxybutyryl-CoA epimerase: AZE99_15795.
- (3S)-3-Hydroxyadipyl-CoA <=> 3-Oxoadipyl-CoA. (3S)-3-Hydroxyadipyl-CoA + NAD+ <=> 3-Oxoadipyl-CoA + NADH + H+ (R06941, EC 1.1.1.35). Catalysed by 3-hydroxyacyl-CoA dehydrogenase / enoyl-CoA hydratase / 3-hydroxybutyryl-CoA epimerase: AZE99_15795.
- Coproporphyrin III <=> Fe-coproporphyrin III. Fe-coproporphyrin III + 2 H+ <=> Coproporphyrin III + Fe2+ (R11329, EC 4.99.1.9). Catalysed by protoporphyrin/coproporphyrin ferrochelatase: hemH.
- (2S,3R)-3-Hydroxybutane-1,2,3-tricarboxylate <=> Succinate. (2S,3R)-3-Hydroxybutane-1,2,3-tricarboxylate <=> Pyruvate + Succinate (R00409, EC 4.1.3.30). Catalysed by isocitrate/methylisocitrate lyase: AZE99_09485.
- 3-Methoxy-4-hydroxy-5-polyprenylbenzoate <=> 2-Polyprenyl-6-methoxyphenol. 3-Methoxy-4-hydroxy-5-polyprenylbenzoate <=> 2-Polyprenyl-6-methoxyphenol + CO2 (R08772, EC 4.1.1.130). Catalysed by 4-hydroxy-3-methoxy-5-polyprenylbenzoate decarboxylase: AZE99_02390, AZE99_10595.
- Oxaloacetate <=> L-Aspartate. L-Aspartate + 2-Oxoglutarate <=> Oxaloacetate + L-Glutamate (R00355, EC 2.6.1.1). Catalysed by aspartate aminotransferase: AZE99_12130.
- Glycine <=> 5-Aminolevulinate. Succinyl-CoA + Glycine <=> 5-Aminolevulinate + CoA + CO2 (R00830, EC 2.3.1.37). Catalysed by 5-aminolevulinate synthase: AZE99_07640.
- N-Acetyl-L-citrulline <=> L-Citrulline. N-Acetyl-L-citrulline + H2O <=> Acetate + L-Citrulline (R09107, EC 3.5.1.16). Catalysed by acetylornithine deacetylase: AZE99_14745.
- Anthraniloyl-CoA <=> 2-Methylquinolin-4-ol. Anthraniloyl-CoA + 2 Malonyl-CoA <=> 2-Methylquinolin-4-ol + 3 CO2 + 3 CoA (R12049, EC 2.3.1.-). Catalysed by acyl carrier protein: AZE99_02545, AZE99_06795, AZE99_07195, AZE99_07910.
- Indoleglycerol phosphate <=> Indole. Indoleglycerol phosphate <=> Indole + D-Glyceraldehyde 3-phosphate (R02340, EC 4.2.1.20). Catalysed by tryptophan synthase alpha chain: trpA; tryptophan synthase beta chain: AZE99_05725.
- Acetate <=> Acetyl-CoA. ATP + Acetate + CoA <=> AMP + Diphosphate + Acetyl-CoA (R00235, EC 6.2.1.1). Catalysed by acetyl-CoA synthetase: AZE99_00685, AZE99_07930, AZE99_13690.
- D-Glucose 1-phosphate <=> UDP-glucose. UTP + D-Glucose 1-phosphate <=> Diphosphate + UDP-glucose (R00289, EC 2.7.7.9). Catalysed by UTP--glucose-1-phosphate uridylyltransferase: AZE99_01765.
- L-Gulonate <=> L-Gulono-1,4-lactone. L-Gulono-1,4-lactone + H2O <=> L-Gulonate (R02933, EC 3.1.1.17). Catalysed by gluconolactonase: AZE99_13135.
- 5,10-Methylenetetrahydrofolate <=> 5-Methyltetrahydrofolate. 5-Methyltetrahydrofolate + NAD+ <=> 5,10-Methylenetetrahydrofolate + NADH + H+ (R07168, EC 1.5.1.54). Catalysed by methylenetetrahydrofolate reductase (NADH): AZE99_04700, AZE99_11525.
- UDP-N-acetyl-alpha-D-glucosamine <=> UDP-2-acetamido-4-dehydro-2,6-dideoxyglucose. UDP-N-acetyl-alpha-D-glucosamine <=> UDP-2-acetamido-4-dehydro-2,6-dideoxyglucose + H2O (R10266, EC 4.2.1.135). Catalysed by UDP-N-acetylglucosamine 4,6-dehydratase: AZE99_09855.
- 2-trans,6-trans-Farnesal <=> Farnesoic acid. 2-trans,6-trans-Farnesal + NAD+ + H2O <=> Farnesoic acid + NADH + H+ (R08146, EC 1.2.1.3). Catalysed by aldehyde dehydrogenase (NAD+): AZE99_00710, AZE99_00795, AZE99_02450, AZE99_04640, AZE99_14660.
- Maleamate <=> Maleic acid. Maleic acid + Ammonia <=> Maleamate + H2O (R03540, EC 3.5.1.107). Catalysed by maleamate amidohydrolase: AZE99_12515, AZE99_12560, AZE99_14810.
- Maleic acid <=> Fumarate (R01087, EC 5.2.1.1). Catalysed by maleate isomerase: AZE99_12455.
- L-Threonine <=> 2-Oxobutanoate. L-Threonine <=> 2-Oxobutanoate + Ammonia (R00996, EC 4.3.1.19). Catalysed by threonine dehydratase: AZE99_07630, AZE99_08745.
- S-Adenosyl-L-homocysteine <=> S-Ribosyl-L-homocysteine. S-Adenosyl-L-homocysteine + H2O <=> S-Ribosyl-L-homocysteine + Adenine (R00194, EC 3.2.2.9). Catalysed by adenosylhomocysteine nucleosidase: AZE99_01845.
- Ammonia <=> L-Glutamine. ATP + L-Glutamate + Ammonia <=> ADP + Orthophosphate + L-Glutamine (R00253, EC 6.3.1.2). Catalysed by glutamine synthetase: glnA (AZE99_03765).
- (2R)-3-Sulfolactate <=> 3-Sulfopyruvate. (2R)-3-Sulfolactate + NAD+ <=> 3-Sulfopyruvate + NADH + H+ (R07136, EC 1.1.1.37). Catalysed by malate dehydrogenase: AZE99_01200.
- L-Tyrosine <=> 3-(4-Hydroxyphenyl)pyruvate. L-Tyrosine + 2-Oxoglutarate <=> 3-(4-Hydroxyphenyl)pyruvate + L-Glutamate (R00734, EC 2.6.1.1, 2.6.1.9). Catalysed by aspartate aminotransferase: AZE99_12130; histidinol-phosphate aminotransferase: AZE99_15460.
- 3-(4-Hydroxyphenyl)pyruvate <=> Homogentisate. 3-(4-Hydroxyphenyl)pyruvate + Oxygen <=> Homogentisate + CO2 (R02521, EC 1.13.11.27). Catalysed by 4-hydroxyphenylpyruvate dioxygenase: AZE99_14475.
- 4-Fumarylacetoacetate <=> Acetoacetate + Fumarate. Acetoacetate + Fumarate <=> 4-Fumarylacetoacetate + H2O (R01364, EC 3.7.1.2). Catalysed by fumarylacetoacetate (FAA) hydrolase: AZE99_14485.
- 3-Oxopropanoate <=> Acetyl-CoA. 3-Oxopropanoate + CoA + NAD+ <=> Acetyl-CoA + CO2 + NADH + H+ (R00705, EC 1.2.1.18, 1.2.1.27). Catalysed by malonate-semialdehyde dehydrogenase (acetylating) / methylmalonate-semialdehyde dehydrogenase: AZE99_10535.
- 3-Oxopropanoate <=> Acetyl-CoA. 3-Oxopropanoate + CoA + NADP+ <=> Acetyl-CoA + CO2 + NADPH + H+ (R00706, EC 1.2.1.18). Catalysed by malonate-semialdehyde dehydrogenase (acetylating) / methylmalonate-semialdehyde dehydrogenase: AZE99_10535.
- 2-Hydroxy-5-carboxymethylmuconate semialdehyde <=> 5-Carboxymethyl-2-hydroxymuconate. 2-Hydroxy-5-carboxymethylmuconate semialdehyde + NAD+ + H2O <=> 5-Carboxymethyl-2-hydroxymuconate + NADH + H+ (R04418, EC 1.1.1.312). Catalysed by 2-hydroxy-4-carboxymuconate semialdehyde hemiacetal dehydrogenase: AZE99_04510.
- 2-Hydroxycyclohexane-1-carbonyl-CoA <=> 2-Oxocyclohexane-1-carbonyl-CoA. 2-Hydroxycyclohexane-1-carbonyl-CoA + NAD+ <=> 2-Oxocyclohexane-1-carbonyl-CoA + NADH + H+ (R05582, EC 1.1.1.-). Catalysed by 2-hydroxycyclohexanecarboxyl-CoA dehydrogenase: AZE99_00635, AZE99_00875.
- Acetoacetate <=> (R)-3-Hydroxybutanoate. (R)-3-Hydroxybutanoate + NAD+ <=> Acetoacetate + NADH + H+ (R01361, EC 1.1.1.30). Catalysed by 3-hydroxybutyrate dehydrogenase: AZE99_08880, AZE99_11080.
- L-Serine <=> Pyruvate. L-Serine <=> Pyruvate + Ammonia (R00220, EC 4.3.1.19). Catalysed by threonine dehydratase: AZE99_07630, AZE99_08745.
- 3-Aminopropanal <=> beta-Alanine. 3-Aminopropanal + NAD+ + H2O <=> beta-Alanine + NADH + H+ (R00904, EC 1.2.1.3). Catalysed by aldehyde dehydrogenase (NAD+): AZE99_00710, AZE99_00795, AZE99_02450, AZE99_04640, AZE99_14660.
- 8-Amino-7-(carboxyamino)nonanoate <=> Dethiobiotin. 8-Amino-7-(carboxyamino)nonanoate + ATP <=> Dethiobiotin + ADP + Orthophosphate (R12934, EC 6.3.3.3). Catalysed by dethiobiotin synthetase: AZE99_00210.
- L-Histidine <=> Hercynine. L-Histidine + 3 S-Adenosyl-L-methionine + H+ <=> Hercynine + 3 S-Adenosyl-L-homocysteine (R01169, EC 2.1.1.44). Catalysed by L-histidine Nalpha-methyltransferase: AZE99_02630.
- 1D-myo-Inositol 3-phosphate <=> myo-Inositol. 1D-myo-Inositol 3-phosphate + H2O <=> myo-Inositol + Orthophosphate (R01187, EC 3.1.3.25). Catalysed by myo-inositol-1(or 4)-monophosphatase: AZE99_06095, AZE99_09610.
- N4-Acetylaminobutanal <=> 4-Acetamidobutanoate. N4-Acetylaminobutanal + NAD+ + H2O <=> 4-Acetamidobutanoate + NADH + H+ (R05050, EC 1.2.1.3). Catalysed by aldehyde dehydrogenase (NAD+): AZE99_00710, AZE99_00795, AZE99_02450, AZE99_04640, AZE99_14660.
- UDP-alpha-D-galactose <=> UDP-glucose. UDP-glucose <=> UDP-alpha-D-galactose (R00291, EC 5.1.3.2). Catalysed by UDP-glucose 4-epimerase: AZE99_01050.
- sn-Glycerol 3-phosphate <=> 1-Acyl-sn-glycerol 3-phosphate. sn-Glycerol 3-phosphate + Acyl-CoA <=> 1-Acyl-sn-glycerol 3-phosphate + CoA (R00851, EC 2.3.1.15). Catalysed by glycerol-3-phosphate O-acyltransferase: AZE99_05930.
- 1-Acyl-sn-glycerol 3-phosphate <=> Phosphatidate. Phosphatidate + CoA <=> 1-Acyl-sn-glycerol 3-phosphate + Acyl-CoA (R02241, EC 2.3.1.51). Catalysed by 1-acyl-sn-glycerol-3-phosphate acyltransferase: AZE99_15485; TAG lipase / steryl ester hydrolase / phospholipase A2 / LPA acyltransferase: AZE99_05940.
- 1,2-Diacyl-sn-glycerol <=> Triacylglycerol. Triacylglycerol + CoA <=> 1,2-Diacyl-sn-glycerol + Acyl-CoA (R02251, EC 2.3.1.20). Catalysed by wax synthase / diacylglycerol O-acyltransferase: AZE99_14680.
- dTDP-4-dehydro-beta-L-rhamnose <=> dTDP-L-rhamnose. dTDP-L-rhamnose + NADP+ <=> dTDP-4-dehydro-beta-L-rhamnose + NADPH + H+ (R02777, EC 1.1.1.133). Catalysed by dTDP-4-dehydrorhamnose reductase: AZE99_15310.
- 2,5-Dioxopentanoate <=> 2-Oxoglutarate. 2,5-Dioxopentanoate + NADP+ + H2O <=> 2-Oxoglutarate + NADPH + H+ (R00264, EC 1.2.1.3). Catalysed by aldehyde dehydrogenase (NAD+): AZE99_00710, AZE99_00795, AZE99_02450, AZE99_04640, AZE99_14660.
- (S)-1-Pyrroline-5-carboxylate <=> L-Proline. L-Proline + NAD+ <=> (S)-1-Pyrroline-5-carboxylate + NADH + H+ (R01248, EC 1.5.1.2). Catalysed by pyrroline-5-carboxylate reductase: AZE99_03165.
- Canthaxanthin <=> Phoenicoxanthin. Canthaxanthin + 2 Reduced ferredoxin + H+ + Oxygen <=> Phoenicoxanthin + 2 Oxidized ferredoxin + H2O (R07568, EC 1.14.15.24). Catalysed by beta-carotene 3-hydroxylase: AZE99_11975.
- Phoenicoxanthin <=> Astaxanthin. Phoenicoxanthin + 2 Reduced ferredoxin + H+ + Oxygen <=> Astaxanthin + 2 Oxidized ferredoxin + H2O (R07572, EC 1.14.15.24). Catalysed by beta-carotene 3-hydroxylase: AZE99_11975.
- Prephenate <=> 3-(4-Hydroxyphenyl)pyruvate. Prephenate + NAD+ <=> 3-(4-Hydroxyphenyl)pyruvate + CO2 + NADH + H+ (R01728, EC 1.3.1.12). Catalysed by cyclohexadieny/prephenate dehydrogenase: AZE99_15465.
- Succinate semialdehyde <=> Succinate. Succinate semialdehyde + NAD+ + H2O <=> Succinate + NADH + H+ (R00713, EC 1.2.1.16). Catalysed by succinate-semialdehyde dehydrogenase / glutarate-semialdehyde dehydrogenase: AZE99_04730, AZE99_07010, AZE99_13140.
- Succinate semialdehyde <=> Succinate. Succinate semialdehyde + NADP+ + H2O <=> Succinate + NADPH + H+ (R00714, EC 1.2.1.16, 1.2.1.79). Catalysed by succinate-semialdehyde dehydrogenase / glutarate-semialdehyde dehydrogenase: AZE99_04730, AZE99_07010, AZE99_13140.
- L-Arogenate <=> L-Tyrosine. L-Arogenate + NAD+ <=> L-Tyrosine + CO2 + NADH + H+ (R00732, EC 1.3.1.43). Catalysed by cyclohexadieny/prephenate dehydrogenase: AZE99_15465.
- L-Arogenate <=> L-Phenylalanine. L-Arogenate <=> L-Phenylalanine + H2O + CO2 (R00691, EC 4.2.1.51). Catalysed by prephenate dehydratase: AZE99_01530.
- L-Ornithine <=> Putrescine. L-Ornithine <=> Putrescine + CO2 (R00670, EC 4.1.1.17). Catalysed by ornithine decarboxylase: AZE99_07615.
- D-Arginine <=> 5-Guanidino-2-oxopentanoate. D-Arginine + Acceptor + H2O <=> 5-Guanidino-2-oxopentanoate + Ammonia + Reduced acceptor (R11018, EC 1.4.99.6). Catalysed by D-arginine dehydrogenase: AZE99_10830.
- Hexadecanoic acid <=> Palmitoyl-CoA. ATP + Hexadecanoic acid + CoA <=> AMP + Palmitoyl-CoA + Diphosphate (R01280, EC 6.2.1.3). Catalysed by long-chain-fatty-acid---CoA ligase: AZE99_00540, AZE99_02275, AZE99_09640, AZE99_12025.
- Ubiquinone + NADH + H+ => Ubiquinol + NAD+. Ubiquinone + NADH + H+ + 4 H+ <=> Ubiquinol + NAD+ + 4 H+ (R11945, EC 7.1.1.2). Catalysed by NADH-quinone oxidoreductase subunit A: AZE99_06100; NADH-quinone oxidoreductase subunit B: AZE99_06105; NADH-quinone oxidoreductase subunit C: AZE99_06110; NADH-quinone oxidoreductase subunit D: AZE99_06115; NADH-quinone oxidoreductase subunit E: AZE99_06120; NADH-quinone oxidoreductase subunit F: AZE99_06125; NADH-quinone oxidoreductase subunit G: AZE99_06130; NADH-quinone oxidoreductase subunit H: AZE99_06135; NADH-quinone oxidoreductase subunit I: AZE99_06140; NADH-quinone oxidoreductase subunit J: AZE99_06150; NADH-quinone oxidoreductase subunit K: AZE99_06155; NADH-quinone oxidoreductase subunit L: AZE99_06160; NADH-quinone oxidoreductase subunit M: AZE99_06165; NADH-quinone oxidoreductase subunit N: AZE99_06170.
- D-Ribose 5-phosphate <=> 5-Phospho-alpha-D-ribose 1-diphosphate. ATP + D-Ribose 5-phosphate <=> AMP + 5-Phospho-alpha-D-ribose 1-diphosphate (R01049, EC 2.7.6.1). Catalysed by ribose-phosphate pyrophosphokinase: AZE99_15395.
- 2-Oxoadipate <=> Glutaryl-CoA. 2-Oxoadipate + CoA + NAD+ <=> Glutaryl-CoA + CO2 + NADH + H+ (R01933, EC 1.2.1.-). Catalysed by dihydrolipoyl dehydrogenase: AZE99_01220, AZE99_07015, AZE99_07795; 2-oxoglutarate dehydrogenase E2 component (dihydrolipoamide succinyltransferase): AZE99_01215.
- Malonyl-[acyl-carrier protein] + Hexadecanoyl-[acp] <=> 3-Oxostearoyl-[acp]. Hexadecanoyl-[acp] + Malonyl-[acyl-carrier protein] <=> 3-Oxostearoyl-[acp] + Acyl-carrier protein + CO2 (R07762, EC 2.3.1.179). Catalysed by 3-oxoacyl-[acyl-carrier-protein] synthase II: AZE99_07200.
- 3-Oxostearoyl-[acp] <=> (3R)-3-Hydroxyoctadecanoyl-[acyl-carrier protein]. 3-Oxostearoyl-[acp] + NADPH + H+ <=> (3R)-3-Hydroxyoctadecanoyl-[acyl-carrier protein] + NADP+ (R07763, EC 1.1.1.100). Catalysed by 3-oxoacyl-[acyl-carrier protein] reductase: AZE99_02790, AZE99_07190, AZE99_08930, AZE99_12380, AZE99_14610, AZE99_15705.
- (3R)-3-Hydroxyoctadecanoyl-[acyl-carrier protein] <=> (2E)-Octadecenoyl-[acp]. (3R)-3-Hydroxyoctadecanoyl-[acyl-carrier protein] <=> (2E)-Octadecenoyl-[acp] + H2O (R07764, EC 2.3.1.-, 4.2.1.-). Catalysed by 3-hydroxyacyl-[acyl-carrier-protein] dehydratase: AZE99_05315.
- (2E)-Octadecenoyl-[acp] <=> Octadecanoyl-[acyl-carrier protein]. (2E)-Octadecenoyl-[acp] + NADH + H+ <=> Octadecanoyl-[acyl-carrier protein] + NAD+ (R07765, EC 1.3.1.9). Catalysed by enoyl-[acyl-carrier protein] reductase I: AZE99_01470; enoyl-[acyl-carrier protein] reductase II: AZE99_11770, AZE99_14920.
- Retinol <=> Retinal. Retinol + NAD+ <=> Retinal + NADH + H+ (R02124, EC 1.1.1.1). Catalysed by S-(hydroxymethyl)glutathione dehydrogenase / alcohol dehydrogenase: AZE99_04395, AZE99_04780; alcohol dehydrogenase, propanol-preferring: AZE99_07990.
- Links beta-Carotene and Zeaxanthin. beta-Carotene + 4 Reduced ferredoxin + 2 H+ + 2 Oxygen <=> Zeaxanthin + 4 Oxidized ferredoxin + 2 H2O (R09747, EC 1.14.15.24). Catalysed by beta-carotene 3-hydroxylase: AZE99_11975.
- CoA <=> Acyl-carrier protein. CoA + Apo-[acyl-carrier protein] <=> Adenosine 3',5'-bisphosphate + Acyl-carrier protein (R01625, EC 2.7.8.7). Catalysed by holo-[acyl-carrier protein] synthase: AZE99_13235.
- Pantetheine 4'-phosphate <=> Dephospho-CoA. Dephospho-CoA + H2O <=> Pantetheine 4'-phosphate + AMP (R03036, EC 3.6.1.9). Catalysed by nucleoside triphosphate diphosphatase: mazG (AZE99_08085).
- Acetoacetyl-CoA <=> Acetoacetate. Succinyl-CoA + Acetoacetate <=> Succinate + Acetoacetyl-CoA (R00410, EC 2.8.3.5). Catalysed by 3-oxoacid CoA-transferase subunit A: AZE99_02085; 3-oxoacid CoA-transferase subunit B: AZE99_02095.
- (S)-3-Hydroxybutanoyl-CoA <=> (R)-3-Hydroxybutanoyl-CoA (R03276, EC 5.1.2.3). Catalysed by 3-hydroxyacyl-CoA dehydrogenase / enoyl-CoA hydratase / 3-hydroxybutyryl-CoA epimerase: AZE99_15795.
- Propanoyl-CoA <=> Enzyme N6-(S-propyldihydrolipoyl)lysine. Propanoyl-CoA + Enzyme N6-(dihydrolipoyl)lysine <=> CoA + Enzyme N6-(S-propyldihydrolipoyl)lysine (R10998, EC 2.3.1.168). Catalysed by 2-oxoisovalerate dehydrogenase E2 component (dihydrolipoyl transacylase): AZE99_06000.
- 2,5-Dichloro-4-oxohex-2-enedioate <=> 2,5-Dichloro-carboxymethylenebut-2-en-4-olide. 2,5-Dichloro-carboxymethylenebut-2-en-4-olide + H2O <=> 2,5-Dichloro-4-oxohex-2-enedioate (R06835, EC 3.1.1.45). Catalysed by carboxymethylenebutenolidase: AZE99_00035, AZE99_02900.
- L-Glutamate <=> L-Glutamine. L-Glutamine + H2O <=> L-Glutamate + Ammonia (R00256, EC 3.5.1.2, 6.3.5.5). Catalysed by carbamoyl-phosphate synthase large subunit: AZE99_06535; carbamoyl-phosphate synthase small subunit: AZE99_06510; phosphoribosylformylglycinamidine synthase subunit PurQ / glutaminase: AZE99_13745.
- L-Glutamate <=> D-Glutamate (R00260, EC 5.1.1.3). Catalysed by glutamate racemase: AZE99_07645.
- 2-Oxoglutarate <=> L-Glutamate. 2 L-Glutamate + NADP+ <=> L-Glutamine + 2-Oxoglutarate + NADPH + H+ (R00114, EC 1.4.1.13). Catalysed by glutamate synthase (NADPH) large chain: AZE99_04030, AZE99_14890; glutamate synthase (NADPH) small chain: gltD, AZE99_14880.
- L-Glutamate <=> (S)-1-Pyrroline-5-carboxylate. (S)-1-Pyrroline-5-carboxylate + NAD+ + 2 H2O <=> L-Glutamate + NADH + H+ (R00707, EC 1.2.1.88). Catalysed by RHH-type transcriptional regulator, proline utilization regulon repressor / proline dehydrogenase / delta 1-pyrroline-5-carboxylate dehydrogenase: AZE99_05060.
- 2-Oxoglutarate <=> L-Glutamate. L-Glutamate + NAD+ + H2O <=> 2-Oxoglutarate + Ammonia + NADH + H+ (R00243, EC 1.4.1.2). Catalysed by glutamate dehydrogenase: AZE99_01395.
- (4R)-4-Hydroxy-2-oxoglutarate <=> L-erythro-4-Hydroxyglutamate. L-erythro-4-Hydroxyglutamate + 2-Oxoglutarate <=> (4R)-4-Hydroxy-2-oxoglutarate + L-Glutamate (R05052, EC 2.6.1.1). Catalysed by aspartate aminotransferase: AZE99_12130.
- L-erythro-4-Hydroxyglutamate <=> L-1-Pyrroline-3-hydroxy-5-carboxylate. L-1-Pyrroline-3-hydroxy-5-carboxylate + NAD+ + 2 H2O <=> L-erythro-4-Hydroxyglutamate + NADH + H+ (R04444, EC 1.2.1.88). Catalysed by RHH-type transcriptional regulator, proline utilization regulon repressor / proline dehydrogenase / delta 1-pyrroline-5-carboxylate dehydrogenase: AZE99_05060.
- L-erythro-4-Hydroxyglutamate <=> L-1-Pyrroline-3-hydroxy-5-carboxylate. L-1-Pyrroline-3-hydroxy-5-carboxylate + NADP+ + 2 H2O <=> L-erythro-4-Hydroxyglutamate + NADPH + H+ (R04445, EC 1.2.1.88). Catalysed by RHH-type transcriptional regulator, proline utilization regulon repressor / proline dehydrogenase / delta 1-pyrroline-5-carboxylate dehydrogenase: AZE99_05060.
- L-erythro-4-Hydroxyglutamate <=> L-4-Hydroxyglutamate semialdehyde. L-erythro-4-Hydroxyglutamate + NADH + H+ <=> L-4-Hydroxyglutamate semialdehyde + NAD+ + H2O (R05051, EC 1.2.1.88). Catalysed by RHH-type transcriptional regulator, proline utilization regulon repressor / proline dehydrogenase / delta 1-pyrroline-5-carboxylate dehydrogenase: AZE99_05060.
- (4R)-4-Hydroxy-2-oxoglutarate <=> L-erythro-4-Hydroxyglutamate. D-Aspartate + (4R)-4-Hydroxy-2-oxoglutarate <=> Oxaloacetate + L-erythro-4-Hydroxyglutamate (R05053, EC 2.6.1.21). Catalysed by D-alanine transaminase: AZE99_04885.
- Glycine <=> L-Threonine. L-Threonine <=> Glycine + Acetaldehyde (R00751, EC 4.1.2.48). Catalysed by threonine aldolase: AZE99_03290.
- L-Aspartate <=> D-Aspartate (R00491, EC 5.1.1.13). Catalysed by aspartate racemase: AZE99_13920.
- Pyruvate <=> (S)-Lactate. (S)-Lactate + 2 Ferricytochrome c <=> Pyruvate + 2 Ferrocytochrome c + 2 H+ (R00196, EC 1.1.2.3). Catalysed by L-lactate dehydrogenase (cytochrome): AZE99_08895.
- Acetate <=> Acetyl adenylate. ATP + Acetate <=> Diphosphate + Acetyl adenylate (R00316, EC 6.2.1.1). Catalysed by acetyl-CoA synthetase: AZE99_00685, AZE99_07930, AZE99_13690.
- Acetyl adenylate <=> Acetyl-CoA. Acetyl adenylate + CoA <=> AMP + Acetyl-CoA (R00236, EC 6.2.1.1). Catalysed by acetyl-CoA synthetase: AZE99_00685, AZE99_07930, AZE99_13690.
- Acetaldehyde <=> Acetate. Acetaldehyde + NAD+ + H2O <=> Acetate + NADH + H+ (R00710, EC 1.2.1.3). Catalysed by aldehyde dehydrogenase (NAD+): AZE99_00710, AZE99_00795, AZE99_02450, AZE99_04640, AZE99_14660.
- alpha-D-Ribose 1,2-cyclic phosphate 5-phosphate <=> D-Ribose 1,5-bisphosphate. alpha-D-Ribose 1,2-cyclic phosphate 5-phosphate + H2O <=> D-Ribose 1,5-bisphosphate (R10205, EC 3.1.4.55). Catalysed by phosphoribosyl 1,2-cyclic phosphate phosphodiesterase: AZE99_08075.
- Pyruvate <=> L-Cysteine. L-Cysteine + H2O <=> Hydrogen sulfide + Pyruvate + Ammonia (R00782, EC 4.4.1.13). Catalysed by cysteine-S-conjugate beta-lyase: AZE99_02675.
- L-Cystine <=> Thiocysteine. L-Cystine + H2O <=> Pyruvate + Ammonia + Thiocysteine (R02408, EC 4.4.1.13). Catalysed by cysteine-S-conjugate beta-lyase: AZE99_02675.
- L-Cysteate <=> 3-Sulfopyruvate. L-Cysteate + 2-Oxoglutarate <=> 3-Sulfopyruvate + L-Glutamate (R02433, EC 2.6.1.1). Catalysed by aspartate aminotransferase: AZE99_12130.
- Pyruvate <=> D-Alanine. D-Alanine + 2-Oxoglutarate <=> Pyruvate + D-Glutamate (R01148, EC 2.6.1.21). Catalysed by D-alanine transaminase: AZE99_04885.
- D-Alanine <=> D-Alanyl-D-alanine. ATP + 2 D-Alanine <=> ADP + Orthophosphate + D-Alanyl-D-alanine (R01150, EC 6.3.2.4). Catalysed by D-alanine-D-alanine ligase: AZE99_10665.
- Pyruvate <=> D-Alanine. D-Amino acid + Pyruvate <=> 2-Oxo acid + D-Alanine (R01344, EC 2.6.1.21). Catalysed by D-alanine transaminase: AZE99_04885.
- Pyruvate <=> Mercaptopyruvate. Mercaptopyruvate + Thioredoxin <=> Hydrogen sulfide + Pyruvate + Thioredoxin disulfide (R03105, EC 2.8.1.2). Catalysed by thiosulfate/3-mercaptopyruvate sulfurtransferase: sseA (AZE99_02680).
- 3-Sulfinylpyruvate <=> 3-Sulfino-L-alanine. 3-Sulfino-L-alanine + 2-Oxoglutarate <=> 3-Sulfinylpyruvate + L-Glutamate (R02619, EC 2.6.1.1). Catalysed by aspartate aminotransferase: AZE99_12130.
- L-Cysteine + [Enzyme]-cysteine <=> [Enzyme]-S-sulfanylcysteine. [Enzyme]-cysteine + L-Cysteine <=> [Enzyme]-S-sulfanylcysteine + L-Alanine (R07460, EC 2.8.1.7). Catalysed by cysteine desulfurase: AZE99_03500, AZE99_06960, AZE99_06965.
- Mercaptopyruvate <=> L-Cysteine. L-Cysteine + 2-Oxoglutarate <=> Mercaptopyruvate + Glutamate (R00896, EC 2.6.1.1). Catalysed by aspartate aminotransferase: AZE99_12130.
- Phosphoenolpyruvate <=> Pyruvate. Nucleoside triphosphate + Pyruvate <=> NDP + Phosphoenolpyruvate (R02320, EC 2.7.1.40). Catalysed by pyruvate kinase: AZE99_01060.
- Oxaloacetate <=> L-Aspartate. L-Aspartate + H2O + Oxygen <=> Oxaloacetate + Ammonia + Hydrogen peroxide (R00357, EC 1.4.3.16). Catalysed by L-aspartate oxidase: AZE99_11260.
- Glyoxylate <=> Glycolate. Glycolate + NAD+ <=> Glyoxylate + NADH + H+ (R00717, EC 1.1.1.26). Catalysed by glyoxylate reductase: AZE99_08600.
- 2-Oxoglutarate <=> Succinyl-CoA. 2-Oxoglutarate + CoA + NAD+ <=> Succinyl-CoA + CO2 + NADH + H+ (R08549, EC 1.2.1.105). Catalysed by 2-oxoglutarate dehydrogenase E1 component: sucA; dihydrolipoyl dehydrogenase: AZE99_01220, AZE99_07015, AZE99_07795; 2-oxoglutarate dehydrogenase E2 component (dihydrolipoamide succinyltransferase): AZE99_01215.
- D-Glutamate <=> D-Glutamine. D-Glutamine + H2O <=> D-Glutamate + Ammonia (R01579, EC 3.5.1.2). Catalysed by phosphoribosylformylglycinamidine synthase subunit PurQ / glutaminase: AZE99_13745.
- 2-Methylpropanoyl-CoA <=> 2-Methylprop-2-enoyl-CoA. 2-Methylpropanoyl-CoA + Acceptor <=> 2-Methylprop-2-enoyl-CoA + Reduced acceptor (R02661, EC 1.3.8.7). Catalysed by acyl-CoA dehydrogenase: AZE99_00585, AZE99_02205, AZE99_03705, AZE99_04400, AZE99_04415, AZE99_04465, AZE99_07175, AZE99_14600.
- 2-Methylprop-2-enoyl-CoA <=> (S)-3-Hydroxyisobutyryl-CoA. 2-Methylprop-2-enoyl-CoA + H2O <=> (S)-3-Hydroxyisobutyryl-CoA (R04224, EC 4.2.1.17). Catalysed by enoyl-CoA hydratase: AZE99_10510; 3-hydroxyacyl-CoA dehydrogenase / enoyl-CoA hydratase / 3-hydroxybutyryl-CoA epimerase: AZE99_15795.
- (S)-3-Hydroxyisobutyrate <=> (S)-Methylmalonate semialdehyde. (S)-3-Hydroxyisobutyrate + NAD+ <=> (S)-Methylmalonate semialdehyde + NADH + H+ (R05066, EC 1.1.1.31). Catalysed by 3-hydroxyisobutyrate dehydrogenase: AZE99_08740, AZE99_10505.
- (S)-Methylmalonate semialdehyde <=> Propanoyl-CoA. (S)-Methylmalonate semialdehyde + CoA + NAD+ <=> Propanoyl-CoA + CO2 + NADH + H+ (R00935, EC 1.2.1.27). Catalysed by malonate-semialdehyde dehydrogenase (acetylating) / methylmalonate-semialdehyde dehydrogenase: AZE99_10535.
- (S)-Methylmalonate semialdehyde <=> Methylmalonate. (S)-Methylmalonate semialdehyde + NAD+ + H2O <=> Methylmalonate + NADH + H+ (R03869, EC 1.2.1.3). Catalysed by aldehyde dehydrogenase (NAD+): AZE99_00710, AZE99_00795, AZE99_02450, AZE99_04640, AZE99_14660.
- 2-Methylpropanoyl-CoA <=> [Dihydrolipoyllysine-residue (2-methylpropanoyl)transferase] S-(2-methylpropanoyl)dihydrolipoyllysine. 2-Methylpropanoyl-CoA + Enzyme N6-(dihydrolipoyl)lysine <=> CoA + [Dihydrolipoyllysine-residue (2-methylpropanoyl)transferase] S-(2-methylpropanoyl)dihydrolipoyllysine (R02662, EC 2.3.1.168). Catalysed by 2-oxoisovalerate dehydrogenase E2 component (dihydrolipoyl transacylase): AZE99_06000.
- (9Z,12Z,15Z)-Octadecatrienoic acid <=> Phosphatidylcholine. Phosphatidylcholine + H2O <=> 1-Acyl-sn-glycero-3-phosphocholine + (9Z,12Z,15Z)-Octadecatrienoic acid (R07859, EC 3.1.1.4). Catalysed by TAG lipase / steryl ester hydrolase / phospholipase A2 / LPA acyltransferase: AZE99_05940.
- Phenylpyruvate <=> 2-Hydroxyphenylacetate. Phenylpyruvate + Oxygen <=> 2-Hydroxyphenylacetate + CO2 (R01372, EC 1.13.11.27). Catalysed by 4-hydroxyphenylpyruvate dioxygenase: AZE99_14475.
- D-Phenylalanine <=> Phenylpyruvate. D-Phenylalanine + 2-Oxoglutarate <=> Phenylpyruvate + D-Glutamate (R01582, EC 2.6.1.21). Catalysed by D-alanine transaminase: AZE99_04885.
- Phenylacetic acid <=> Phenylacetaldehyde. Phenylacetaldehyde + NAD+ + H2O <=> Phenylacetic acid + NADH + H+ (R02536, EC 1.2.1.39). Catalysed by phenylacetaldehyde dehydrogenase: AZE99_04665, AZE99_12440, AZE99_12480.
- L-Phenylalanine <=> 2-Phenylacetamide. L-Phenylalanine + Oxygen <=> 2-Phenylacetamide + CO2 (R00698, EC 1.11.1.21). Catalysed by catalase-peroxidase: AZE99_04455, AZE99_08305.
- L-Phenylalanine <=> L-Tyrosine. Tetrahydrobiopterin + L-Phenylalanine + Oxygen <=> Dihydrobiopterin + L-Tyrosine + H2O (R01795, EC 1.14.16.1). Catalysed by phenylalanine-4-hydroxylase: AZE99_08960.
- 4-Hydroxyphenylacetaldehyde <=> 4-Hydroxyphenylacetate. 4-Hydroxyphenylacetaldehyde + NAD+ + H2O <=> 4-Hydroxyphenylacetate + NADH + H+ (R02695, EC 1.2.1.39). Catalysed by phenylacetaldehyde dehydrogenase: AZE99_04665, AZE99_12440, AZE99_12480.
- Mandelonitrile <=> Prunasin. Prunasin + H2O <=> Mandelonitrile + D-Glucose (R02558, EC 3.2.1.21). Catalysed by beta-glucosidase: AZE99_01010.
- Prunasin <=> Amygdalin. Prunasin + D-Glucose <=> Amygdalin + H2O (R02985, EC 3.2.1.21). Catalysed by beta-glucosidase: AZE99_01010.
- Quercetin <=> Isoquercitrin. Isoquercitrin + H2O <=> Quercetin + beta-D-Glucose (R13065, EC 3.2.1.21). Catalysed by beta-glucosidase: AZE99_01010.
- Feruloyl-CoA <=> 4-Hydroxy-3-methoxyphenyl-beta-hydroxypropanoyl-CoA. Feruloyl-CoA + H2O <=> 4-Hydroxy-3-methoxyphenyl-beta-hydroxypropanoyl-CoA (R05772, EC 4.1.2.61). Catalysed by feruloyl-CoA hydratase/lyase: AZE99_04770.
- 4-Hydroxy-3-methoxyphenyl-beta-hydroxypropanoyl-CoA <=> 4-Hydroxy-3-methoxy-benzaldehyde. 4-Hydroxy-3-methoxyphenyl-beta-hydroxypropanoyl-CoA <=> 4-Hydroxy-3-methoxy-benzaldehyde + Acetyl-CoA (R05773, EC 4.1.2.61). Catalysed by feruloyl-CoA hydratase/lyase: AZE99_04770.
- Ferulate <=> Feruloyl-CoA. Ferulate + CoA + ATP <=> Feruloyl-CoA + Products of ATP breakdown (R05744, EC 6.2.1.34). Catalysed by trans-feruloyl-CoA synthase: AZE99_00470.
- 4-Coumaryl alcohol <=> p-Hydroxyphenyl lignin (R04007, EC 1.11.1.21). Catalysed by catalase-peroxidase: AZE99_04455, AZE99_08305.
- Coniferyl alcohol <=> Guaiacyl lignin (R02596, EC 1.11.1.21). Catalysed by catalase-peroxidase: AZE99_04455, AZE99_08305.
- Sinapyl alcohol <=> Syringyl lignin (R03919, EC 1.11.1.21). Catalysed by catalase-peroxidase: AZE99_04455, AZE99_08305.
- Itaconate <=> Itaconyl-CoA. ATP + Itaconate + CoA <=> ADP + Orthophosphate + Itaconyl-CoA (R02404, EC 6.2.1.5). Catalysed by succinyl-CoA synthetase alpha subunit: AZE99_01205; succinyl-CoA synthetase beta subunit: sucC.
- Itaconate <=> Itaconyl-CoA. Succinyl-CoA + Itaconate <=> Succinate + Itaconyl-CoA (R02407, EC 2.8.3.-). Catalysed by itaconate CoA-transferase: AZE99_09790.
- D-Fructose 6-phosphate <=> D-Fructose 1,6-bisphosphate. Diphosphate + D-Fructose 6-phosphate <=> Orthophosphate + D-Fructose 1,6-bisphosphate (R00764, EC 2.7.1.90). Catalysed by ATP-dependent phosphofructokinase / diphosphate-dependent phosphofructokinase: AZE99_05755.
- GTP <=> GMP. GTP + H2O <=> GMP + Diphosphate (R00426, EC 3.6.1.9). Catalysed by nucleoside triphosphate diphosphatase: mazG.
- GTP <=> Guanosine 3'-diphosphate 5'-triphosphate. ATP + GTP <=> AMP + Guanosine 3'-diphosphate 5'-triphosphate (R00429, EC 2.7.6.5). Catalysed by GTP diphosphokinase / guanosine-3',5'-bis(diphosphate) 3'-diphosphatase: AZE99_02040; GTP pyrophosphokinase: AZE99_13295.
- Guanosine 3'-diphosphate 5'-triphosphate <=> Guanosine 3',5'-bis(diphosphate). Guanosine 3'-diphosphate 5'-triphosphate + H2O <=> Guanosine 3',5'-bis(diphosphate) + Orthophosphate (R03409, EC 3.6.1.11, 3.6.1.40). Catalysed by exopolyphosphatase / guanosine-5'-triphosphate,3'-diphosphate pyrophosphatase: AZE99_05105, AZE99_09275.
- Guanosine 3',5'-bis(diphosphate) <=> GDP. Guanosine 3',5'-bis(diphosphate) + H2O <=> GDP + Diphosphate (R00336, EC 3.1.7.2). Catalysed by GTP diphosphokinase / guanosine-3',5'-bis(diphosphate) 3'-diphosphatase: AZE99_02040.
- GDP <=> GTP. GTP + Pyruvate <=> GDP + Phosphoenolpyruvate (R00430, EC 2.7.1.40). Catalysed by pyruvate kinase: AZE99_01060.
- GTP <=> 3',5'-Cyclic GMP. GTP <=> 3',5'-Cyclic GMP + Diphosphate (R00434, EC 4.6.1.1). Catalysed by adenylate cyclase: AZE99_10555, AZE99_11015.
- Xanthosine 5'-phosphate <=> Xanthosine. Xanthosine 5'-phosphate + H2O <=> Xanthosine + Orthophosphate (R02719, EC 3.1.3.5). Catalysed by 5'/3'-nucleotidase: AZE99_13345.
- dGTP <=> dGMP. dGTP + H2O <=> dGMP + Diphosphate (R01855, EC 3.6.1.-). Catalysed by XTP/dITP diphosphohydrolase: AZE99_10375.
- dGTP <=> Deoxyguanosine. dGTP + H2O <=> Deoxyguanosine + Triphosphate (R01856, EC 3.1.5.1). Catalysed by dGTPase: AZE99_10640.
- Deoxyguanosine <=> dGMP. dGMP + H2O <=> Deoxyguanosine + Orthophosphate (R01968, EC 3.1.3.5). Catalysed by 5'/3'-nucleotidase: AZE99_13345.
- Dihydrofolate <=> Folate. Dihydrofolate + NAD+ <=> Folate + NADH + H+ (R02235, EC 1.5.1.3). Catalysed by dihydrofolate reductase: AZE99_03655.
- Folate <=> Tetrahydrofolate. Tetrahydrofolate + 2 NAD+ <=> Folate + 2 NADH + 2 H+ (R00937, EC 1.5.1.3). Catalysed by dihydrofolate reductase: AZE99_03655.
